632.0 (lanl/friendlyNets): Tryptophan metabolism
Organism: Yersinia pestis
4 reactions and 1 gene.
The model file names no subsystems; reactions are grouped by the subsystem or pathway that their identifiers have in BiGG, VMH, KEGG or MetaCyc, so a group may be only a fragment of its pathway.

1. 5-Hydroxykynurenamine decarboxy-lyase (rxn03360_c0), EC 4.1.1.28
   5-Hydroxykynurenamine + CO2 <=> 5-Hydroxykynurenine + H+  (cytosol)
   Genes: AJJ39121.1

2. L-Tryptophan decarboxy-lyase (rxn00484_c0), EC 4.1.1.105, 4.1.1.28
   L-Tryptophan + H+ => Tryptamine + CO2  (cytosol)
   Genes: AJJ39121.1

3. 5-Hydroxy-L-tryptophan decarboxy-lyase (rxn01948_c0), EC 4.1.1.28
   5-Hydroxy-L-tryptophan + H+ => Serotonin + CO2  (cytosol)
   Genes: AJJ39121.1

4. rxn02989 (rxn02989_c0)
   2-Amino-3-carboxymuconate semialdehyde => H2O + Quinolinate  (cytosol)